One subsystem of KBase model GCF_000954135.1, a genome-scale metabolic model of Ralstonia mannitolilytica: 10 reactions and 7 genes.
The model file names no subsystems; reactions are grouped by the subsystem or pathway that their identifiers have in BiGG, VMH, KEGG or MetaCyc, so a group may be only a fragment of its pathway.

- 2-Oxoglutarate + L-2-Aminoadipate ⇌ L-Glutamate + 2-Oxoadipate in the cytosol. L-2-Aminoadipate:2-oxoglutarate aminotransferase (EC 2.6.1.39), encoded by TK49_RS09140.
- H2O + N-acetyl-LL-2,6-diaminopimelate ⇌ Acetate + LL-2,6-Diaminopimelate in the cytosol. N6-Acetyl-LL-2,6-diaminoheptanedioate amidohydrolase (EC 3.5.1.47), encoded by TK49_RS15765.
- LL-2,6-Diaminopimelate ⇌ meso-2,6-Diaminopimelate in the cytosol. LL-2,6-Diaminoheptanedioate 2-epimerase (EC 5.1.1.7), encoded by dapF.
- ATP + meso-2,6-Diaminopimelate + UDP-N-acetylmuramoyl-L-alanyl-D-glutamate → ADP + Phosphate + H+ + UDP-N-acetylmuramoyl-L-alanyl-D-gamma-glutamyl-meso-2-6-diaminopimelate in the cytosol. UDP-N-acetylmuramoyl-L-alanyl-D-glutamate:(L)-meso-2,6-diaminoheptanedioate gamma-ligase (ADP-forming) (EC 6.3.2.13), encoded by TK49_RS06150.
- ATP + Ala-Ala + UDP-N-acetylmuramoyl-L-alanyl-D-gamma-glutamyl-meso-2-6-diaminopimelate → ADP + Phosphate + H+ + UDP-N-acetylmuramoyl-L-alanyl-D-glutamyl-6-carboxy-L-lysyl-D-alanyl- D-alanine in the cytosol. UDP-N-acetylmuramoyl-L-alanyl-D-glutamyl-meso-2,6-diaminoheptanedioate:D-alanyl-D-alanine ligase(ADP-forming) (EC 6.3.2.10, 6.3.2.15), no gene assigned.
- H+ + meso-2,6-Diaminopimelate → CO2 + L-Lysine in the cytosol. meso-2,6-diaminoheptanedioate carboxy-lyase (L-lysine-forming) (EC 4.1.1.20), encoded by lysA.
- H2O + N-Succinyl-L-2,6-diaminopimelate ⇌ Succinate + LL-2,6-Diaminopimelate in the cytosol. N-Succinyl-LL-2,6-diaminoheptanedioate amidohydrolase (EC 3.5.1.18), encoded by dapE.
- L-2-Amino-6-oxopimelate → H2O + H+ + tetrahydrodipicolinate in the cytosol. rxn03012 (EC 3.5.99.-), no gene assigned.
- CoA + N-Succinyl-L-2-amino-6-oxopimelate → H2O + Succinyl-CoA + tetrahydrodipicolinate in the cytosol. Succinyl-CoA:2,3,4,5-tetrahydropyridine-2,6-dicarboxylate N-succinyltransferase (EC 2.3.1.117), encoded by dapD.
- NADPH + H+ + Dihydrodipicolinate → NADP + tetrahydrodipicolinate in the cytosol. 2,3,4,5-Tetrahydrodipicolinate:NADP+ oxidoreductase (EC 1.3.1.26), no gene assigned.

Subsystem: Lysine biosynthesis